Pathway: Methane metabolism - Rhodococcus sp. WB9
KEGG pathway rhwb00680
Organism: Rhodococcus sp. WB9 (Prokaryotes > Bacteria > Actinomycetota > Rhodococcus)
Genes are placed on KEGG's reference pathway by orthology. The organism may not use every step.
Class: Metabolism > Energy metabolism

[Formaldehyde assimilation, ribulose monophosphate pathway (module M00345, partly present)]
1. D-Ribulose 5-phosphate + Formaldehyde => D-arabino-Hex-3-ulose 6-phosphate. Reaction R05338. No gene is listed for this step.
2. D-arabino-Hex-3-ulose 6-phosphate => D-Fructose 6-phosphate. Reaction R05339. No gene is listed for this step.
3. D-Fructose 6-phosphate => D-Fructose 1,6-bisphosphate. ATP + D-Fructose 6-phosphate <=> ADP + D-Fructose 1,6-bisphosphate (R00756, EC 2.7.1.11). Catalysed by 6-phosphofructokinase 2: FND50_18850; ATP-dependent phosphofructokinase / diphosphate-dependent phosphofructokinase: FND50_14935.
4. D-Fructose 1,6-bisphosphate <=> D-Glyceraldehyde 3-phosphate. D-Fructose 1,6-bisphosphate <=> Glycerone phosphate + D-Glyceraldehyde 3-phosphate (R01068, EC 4.1.2.13). Catalysed by fructose-bisphosphate aldolase, class II: fbaA (FND50_10005).

[Further reactions]
  Glycine => L-Serine. 5,10-Methylenetetrahydrofolate + Glycine + H2O <=> Tetrahydrofolate + L-Serine (R00945, EC 2.1.2.1). Catalysed by glycine hydroxymethyltransferase: FND50_11615, FND50_27255, FND50_32165.
  2-Phospho-D-glycerate <=> Phosphoenolpyruvate. 2-Phospho-D-glycerate <=> Phosphoenolpyruvate + H2O (R00658, EC 4.2.1.11). Catalysed by enolase 1/2/3: FND50_11185.
  Phosphoenolpyruvate => Oxaloacetate. Orthophosphate + Oxaloacetate <=> H2O + Phosphoenolpyruvate + CO2 (R00345, EC 4.1.1.31). Catalysed by phosphoenolpyruvate carboxylase: FND50_18005.
  Oxaloacetate => (S)-Malate. (S)-Malate + NAD+ <=> Oxaloacetate + NADH + H+ (R00342, EC 1.1.1.37). Catalysed by malate dehydrogenase: FND50_13750.
  (2R)-3-Sulfolactate => 3-Sulfopyruvate. (2R)-3-Sulfolactate + NAD+ <=> 3-Sulfopyruvate + NADH + H+ (R07136, EC 1.1.1.37). Catalysed by malate dehydrogenase: FND50_13750.
  D-Fructose 1,6-bisphosphate => D-Fructose 6-phosphate. D-Fructose 1,6-bisphosphate + H2O <=> D-Fructose 6-phosphate + Orthophosphate (R00762, EC 3.1.3.11). Catalysed by fructose-1,6-bisphosphatase II: glpX (FND50_11645), glpX (FND50_33520).
  L-Serine => 5,10-Methylenetetrahydromethanopterin. L-Serine + 5,6,7,8-Tetrahydromethanopterin <=> 5,10-Methylenetetrahydromethanopterin + Glycine + H2O (R09099, EC 2.1.2.1). Catalysed by glycine hydroxymethyltransferase: FND50_11615, FND50_27255, FND50_32165.
  Formaldehyde => Formate. Formaldehyde + NAD+ + H2O <=> Formate + NADH + H+ (R00604, EC 1.2.1.46). Catalysed by glutathione-independent formaldehyde dehydrogenase: FND50_33230, FND50_33670.
  Formaldehyde => Formate + Methanol. 2 Formaldehyde + H2O <=> Formate + Methanol (R00614, EC 1.2.98.1). Catalysed by formaldehyde dismutase / methanol dehydrogenase: mdo (FND50_12785).
  S-(Hydroxymethyl)glutathione => S-Formylglutathione. S-(Hydroxymethyl)glutathione + NAD+ <=> S-Formylglutathione + NADH + H+ (R06983, EC 1.1.1.284). Catalysed by S-(hydroxymethyl)glutathione dehydrogenase / alcohol dehydrogenase: FND50_09160, FND50_24015, FND50_35095.
  Methylamine => N-Methyl-L-glutamate. Methylamine + L-Glutamate <=> Ammonia + N-Methyl-L-glutamate (R01586, EC 2.1.1.21). Catalysed by methylamine---glutamate N-methyltransferase subunit A: FND50_31725; methylamine---glutamate N-methyltransferase subunit B: FND50_31720; methylamine---glutamate N-methyltransferase subunit C: FND50_31715.
  Dimethylamine => Methylamine. Dimethylamine + H2O + Electron-transferring flavoprotein <=> Methylamine + Formaldehyde + Reduced electron-transferring flavoprotein (R01588, EC 1.5.8.1). Catalysed by dimethylamine/trimethylamine dehydrogenase: FND50_27085.
  Trimethylamine => Dimethylamine. Trimethylamine + H2O + Electron-transferring flavoprotein <=> Dimethylamine + Formaldehyde + Reduced electron-transferring flavoprotein (R02511, EC 1.5.8.2). Catalysed by dimethylamine/trimethylamine dehydrogenase: FND50_27085.

[Modules complete in this genome]
  Serine biosynthesis, glycerate-3P => serine (M00020)
